Glycine, serine and threonine metabolism - Anoxybacillus sp. B7M1
KEGG pathway anl00260
Organism: Anoxybacillus sp. B7M1 (Prokaryotes > Bacteria > Bacilli > Anoxybacillus)
Derived from the reference map by orthology, which does not show that the pathway is active here.
Class: Metabolism > Amino acid metabolism

Serine is derived from 3-phospho-D-glycerate, an intermediate of glycolysis, and glycine is derived from serine. Threonine is an essential amino acid, which animals cannot synthesize. In bacteria and plants, threonine is derived from aspartate.

Threonine biosynthesis, aspartate => homoserine => threonine (module M00018, complete in this genome):
(1) L-Aspartate => 4-Phospho-L-aspartate. ATP + L-Aspartate <=> ADP + 4-Phospho-L-aspartate (R00480, EC 2.7.2.4). Catalysed by aspartate kinase: GFC29_2543, GFC29_448, GFC29_1963.
(2) 4-Phospho-L-aspartate => L-Aspartate 4-semialdehyde. L-Aspartate 4-semialdehyde + Orthophosphate + NADP+ <=> 4-Phospho-L-aspartate + NADPH + H+ (R02291, EC 1.2.1.11). Catalysed by aspartate-semialdehyde dehydrogenase: asd (GFC29_447).
(3) L-Aspartate 4-semialdehyde <=> L-Homoserine. L-Homoserine + NAD+ <=> L-Aspartate 4-semialdehyde + NADH + H+ (R01773, EC 1.1.1.3). Catalysed by homoserine dehydrogenase: GFC29_2228. Alternatively: L-Homoserine + NADP+ <=> L-Aspartate 4-semialdehyde + NADPH + H+ (R01775, EC 1.1.1.3). Catalysed by homoserine dehydrogenase: GFC29_2228.
(4) L-Homoserine => O-Phospho-L-homoserine. ATP + L-Homoserine <=> ADP + O-Phospho-L-homoserine (R01771, EC 2.7.1.39). Catalysed by homoserine kinase: thrB (GFC29_2226).
(5) O-Phospho-L-homoserine => L-Threonine. O-Phospho-L-homoserine + H2O <=> L-Threonine + Orthophosphate (R01466, EC 4.2.3.1). Catalysed by threonine synthase: thrC (GFC29_2227).

Glycine cleavage system (module M00621, complete in this genome):
(1) Glycine + Lipoylprotein <=> [Protein]-S8-aminomethyldihydrolipoyllysine + CO2 (R03425, EC 1.4.4.2). Catalysed by glycine cleavage system P protein (glycine dehydrogenase) subunit 1: GFC29_1686; glycine cleavage system P protein (glycine dehydrogenase) subunit 2: GFC29_1685.
(2) [Protein]-S8-aminomethyldihydrolipoyllysine + Tetrahydrofolate <=> Dihydrolipoylprotein + 5,10-Methylenetetrahydrofolate + Ammonia (R04125, EC 2.1.2.10). Catalysed by glycine cleavage system T protein (aminomethyltransferase): gcvT (GFC29_1687).
(3) Dihydrolipoylprotein => Lipoylprotein. Dihydrolipoylprotein + NAD+ <=> Lipoylprotein + NADH + H+ (R03815, EC 1.8.1.4). Catalysed by dihydrolipoyl dehydrogenase: lpdA (GFC29_17), lpdA (GFC29_1192), lpdA (GFC29_1636), lpdA (GFC29_240).
(4) From the substrate of step 2: Glycine + Tetrahydrofolate => Ammonia + 5,10-Methylenetetrahydrofolate. Glycine + Tetrahydrofolate + NAD+ <=> 5,10-Methylenetetrahydrofolate + Ammonia + CO2 + NADH + H+ (R01221, EC 1.4.1.27). Catalysed by glycine cleavage system P protein (glycine dehydrogenase) subunit 1: GFC29_1686; glycine cleavage system P protein (glycine dehydrogenase) subunit 2: GFC29_1685; dihydrolipoyl dehydrogenase: lpdA; glycine cleavage system T protein (aminomethyltransferase): gcvT; glycine cleavage system H protein: gcvH (GFC29_2276).

Serine biosynthesis, glycerate-3P => serine (module M00020, partly present):
(1) 3-Phospho-D-glycerate <=> 3-Phosphonooxypyruvate. 3-Phospho-D-glycerate + NAD+ <=> 3-Phosphonooxypyruvate + NADH + H+ (R01513, EC 1.1.1.95). Catalysed by D-3-phosphoglycerate dehydrogenase / 2-oxoglutarate reductase: serA (GFC29_1526).
(2) 3-Phosphonooxypyruvate <=> O-Phospho-L-serine. O-Phospho-L-serine + 2-Oxoglutarate <=> 3-Phosphonooxypyruvate + L-Glutamate (R04173, EC 2.6.1.52). Catalysed by phosphoserine aminotransferase: serC (GFC29_3524).
(3) O-Phospho-L-serine => L-Serine. Reaction R00582. No gene is listed for this step.

Further reactions:
Glycine <=> L-Serine. 5,10-Methylenetetrahydrofolate + Glycine + H2O <=> Tetrahydrofolate + L-Serine (R00945, EC 2.1.2.1). Catalysed by glycine hydroxymethyltransferase: GFC29_2619.
L-Serine => Pyruvate. L-Serine <=> Pyruvate + Ammonia (R00220, EC 4.3.1.17, 4.3.1.19). Catalysed by L-serine dehydratase: sdaAB (GFC29_354), sdaAA (GFC29_355); threonine dehydratase: ilvA (GFC29_1014), ilvA (GFC29_777).
L-Cystathionine <=> L-Cysteine. L-Cystathionine + H2O <=> L-Cysteine + Ammonia + 2-Oxobutanoate (R01001, EC 4.4.1.1). Catalysed by cystathionine gamma-lyase / homocysteine desulfhydrase: GFC29_1821.
Aminoacetone => Methylglyoxal. Aminoacetone + H2O + Oxygen <=> Methylglyoxal + Ammonia + Hydrogen peroxide (R02529, EC 1.4.3.4). Catalysed by monoamine oxidase: GFC29_1074, GFC29_1402.
L-Threonine => 2-Oxobutanoate. L-Threonine <=> 2-Oxobutanoate + Ammonia (R00996, EC 4.3.1.19). Catalysed by threonine dehydratase: ilvA.
D-Serine <=> Pyruvate. D-Serine <=> Pyruvate + Ammonia (R00221, EC 4.3.1.18). Catalysed by D-serine dehydratase: dsdA (GFC29_3280).
L-Serine => Phosphatidylserine. CDP-diacylglycerol + L-Serine <=> CMP + Phosphatidylserine (R01800, EC 2.7.8.8). Catalysed by CDP-diacylglycerol---serine O-phosphatidyltransferase: pssA (GFC29_1797).
L-Serine => L-Tryptophan. L-Serine + Indoleglycerol phosphate <=> L-Tryptophan + D-Glyceraldehyde 3-phosphate + H2O (R02722, EC 4.2.1.20). Catalysed by tryptophan synthase alpha chain: trpA (GFC29_1471); tryptophan synthase beta chain: trpB (GFC29_1472).
D-Glycerate => 2-Phospho-D-glycerate. D-Glycerate + ATP <=> 2-Phospho-D-glycerate + ADP (R08572, EC 2.7.1.165). Catalysed by glycerate 2-kinase: GFC29_2703.
2-Phospho-D-glycerate <=> 3-Phospho-D-glycerate (R01518, EC 5.4.2.11, 5.4.2.12). Catalysed by 2,3-bisphosphoglycerate-dependent phosphoglycerate mutase: GFC29_1602; 2,3-bisphosphoglycerate-independent phosphoglycerate mutase: gpmI (GFC29_2343).

Modules complete in this genome:
Threonine biosynthesis, aspartate => homoserine => threonine (M00018)
Glycine cleavage system (M00621)
